One subsystem of bin43.mdl (vicru93/Community-scale-metabolic-modelling-in-AD), a genome-scale metabolic model of an organism or community that the file does not name: 3 reactions.
The model file names no subsystems; reactions are grouped by the subsystem or pathway that their identifiers have in BiGG, VMH, KEGG or MetaCyc, so a group may be only a fragment of its pathway.

reaction | equation | compartment | EC | gene rule | PMID
fatty acid synthase (n-C8:0), lumped reaction | 6 NADPH + Acetyl-CoA + 8 H+ + 3 Malonyl-CoA => octanoate + 2 H2O + 6 NADP + 4 CoA + 3 CO2 | cytosol | - | - | -
fatty acid synthase (n-C10:0) | 2 NADPH + 3 H+ + Malonyl-CoA + octanoate => Decanoate + H2O + 2 NADP + CoA + CO2 | cytosol | - | - | -
fatty acid synthase (n-C12:0) | 2 NADPH + 3 H+ + Malonyl-CoA + Decanoate => H2O + 2 NADP + CoA + CO2 + ddca | cytosol | - | - | -

Subsystem: Fatty Acid Metabolism